PWY-8086-GS in Enterobacter hormaechei
Subsystem of Enterobacter-Hormaechei (paromita98/RECONSTRUCTION-OF-GENOME-SCALE-METABOLIC-MODEL), a genome-scale metabolic model of Enterobacter hormaechei. It holds 8 reactions and 10 genes.

1. (S)-malate:NAD+ oxidoreductase, EC 1.1.1.37
   NAD + L-Malate ⇌ H+ + NADH + Oxaloacetate  (cytosol)
   Genes: NZ_CP035385_1_4297730_4296855
   KEGG R00342; MetaNetX MNXR101439

2. (S)-malate hydro-lyase (fumarate-forming), EC 4.2.1.2
   L-Malate ⇌ H2O + Fumarate  (cytosol)
   Genes: NZ_CP035385_1_2106997_2108640 or NZ_CP035385_1_2108826_2110217 or NZ_CP035385_1_3006524_3008161 or NZ_CP035385_1_397660_396227
   KEGG R01082; MetaNetX MNXR99705

3. fumarate reductase, EC 1.3.5.1
   Fumarate + Menaquinol 8 → Succinate + Menaquinone 8  (cytosol)
   Genes: (NZ_CP035385_1_1320998_1322761 or NZ_CP035385_1_1322780_1323493 or NZ_CP035385_1_413145_411496) and NZ_CP035385_1_410719_410327

4. succinate dehydrogenase (menaquinol 7:0 proton), EC 1.3.5.1
   Fumarate [cytosol] + mql7 [extracellular space] ⇌ Succinate [cytosol] + Menaquinone 7 [extracellular space]
   Genes: (NZ_CP035385_1_1320998_1322761 or NZ_CP035385_1_1322780_1323493 or NZ_CP035385_1_413145_411496) and NZ_CP035385_1_410719_410327

5. fumarate reductase, EC 1.3.5.1
   Fumarate + 2-Demethylmenaquinol 8 → Succinate + 2-Demethylmenaquinone 8  (cytosol)
   Genes: (NZ_CP035385_1_1320998_1322761 or NZ_CP035385_1_1322780_1323493 or NZ_CP035385_1_413145_411496) and NZ_CP035385_1_410719_410327

6. fumarate reductase, EC 1.3.5.1, 1.3.5.4
   Fumarate + Menaquinol6 → Succinate + Menaquinone6  (cytosol)
   Genes: (NZ_CP035385_1_1320998_1322761 or NZ_CP035385_1_1322780_1323493 or NZ_CP035385_1_413145_411496) and NZ_CP035385_1_410719_410327

7. succinate dehydrogenase (methylmenaquinol 7: 0proton), EC 1.3.5.1
   Fumarate [cytosol] + methymenaquinol 7 [extracellular space] → Succinate [cytosol] + methylmenaquinone 7 [extracellular space]
   Genes: (NZ_CP035385_1_1320998_1322761 or NZ_CP035385_1_1322780_1323493 or NZ_CP035385_1_413145_411496) and NZ_CP035385_1_410719_410327

8. methylmalonyl-CoA carboxy-lyase, EC 4.1.1.9
   H+ + L-methylmalonyl-CoA → CO2 + Propionyl-CoA  (cytosol)
   Genes: NZ_CP035385_1_1712839_1714080